One subsystem of iHsaEC21_CLEAN_with_HMPV_VBOF (MSBIDynamics/HMPV-Host-VBOF), a genome-scale metabolic model of an organism or community that the file does not name: 5 reactions and 32 genes.
The model file names no subsystems; reactions are grouped by the subsystem or pathway that their identifiers have in BiGG, VMH, KEGG or MetaCyc, so a group may be only a fragment of its pathway.

1. 2.4.1.102-RXN
   T antigen (core 1) + 2 UDP-N-acetyl-D-glucosamine <=> Core2 g + H+ + UDP  (CCO-GOLGI-LUM)
   Genes: GCNT6 [G66_46530] or GCNT4 [HS11108] or GCNT3 [HS06698] or GCNT7 [HS04710] or GCNT1 [HS05939]

2. 2.4.1.146-RXN
   core 2 + UDP-N-acetyl-D-glucosamine <=> O-3-{N-acetyl-beta-D-glucosaminyl-(1->3)-beta-D-galactosyl-(1->3)-[N-acetyl-beta-D-glucosaminyl-(1->6)]-N-acetyl-alpha-D-galactosaminyl}-L-seryl/threonyl-[protein] + H+ + UDP  (CCO-CYTOSOL)
   Genes: B3GNT3 [HS11426]

3. 2.4.1.41-RXN
   UDP-N-acetyl-alpha-D-galactosamine + a [glycoprotein]-(L-serine/L-threonine) <=> an N-acetyl-alpha-D-galactosalaminyl-[glycoprotein] + UDP + H+  (CCO-CYTOSOL)
   Genes: GALNT11 [HS12640] or GALNT10 [HS15213] or GALNTL4 [HS12722] or GALNTL1 [HS12419] or GALNT14 [HS14696] or GALNT5 [HS06180] or GALNT15 [HS13381] or WBSCR17 [HS11978] or GALNT1 [HS06826] or GALNT6 [HS06641] or GALNT8 [HS05332] or GALNT4 [HS00057] or GALNT12 [HS12940] or GALNT7 [HS03240] or GALNTL6 [HS16345] or GALNT3 [HS03873] or GALNT13 [HS14013] or GALNT2 [HS07092] or GALNT9 [HS11963]

4. 2.4.1.122-RXN
   an N-acetyl-alpha-D-galactosalaminyl-[glycoprotein] + UDPgalactose <=> core 1 + UDP + H+  (CCO-CYTOSOL)
   Genes: B3GALT2 [HS08709] or B3GALT5 [G_54966] or B3GALT4 [HS00059] or C1GALT1C1 [HS15955] or C1GALT1 [HS02901]

5. 2.4.99.4-RXN
   CMP-N-acetyl-beta-neuraminate + core 1 <=> an N-acetyl-alpha-neuraminyl-(2->3)-beta-D-galactosyl-(1->3)-N-acetyl-alpha-D-galactosaminyl-[glycoprotein] + CMP + H+  (CCO-CYTOSOL)
   Genes: ST3GAL2 [HS08206] or ST3GAL1 [HS00250]

Genes: B3GALT2, B3GALT5, B3GALT4, C1GALT1C1, C1GALT1, GCNT6, GCNT4, GCNT3, GCNT7, GCNT1, ST3GAL2, ST3GAL1, B3GNT3, GALNT11, GALNT10, GALNTL4, GALNTL1, GALNT14, GALNT5, GALNT15, WBSCR17, GALNT1, GALNT6, GALNT8, GALNT4, GALNT12, GALNT7, GALNTL6, GALNT3, GALNT13, GALNT2, GALNT9

Subsystem: mucin core 1 and core 2 O-glycosylation